Ascorbate and aldarate metabolism in Ralstonia pickettii NBRC 102503
Subsystem of AGORA2 Ralstonia pickettii NBRC 102503, a genome-scale metabolic model of Ralstonia pickettii NBRC 102503, version 2.01. It holds 7 reactions and 7 genes.

1. L-Arabinono-1,4-lactone lactonohydrolase (AB14LACH), EC 3.1.1.15
   L-Arabinono-1,4-lactone + H2O ⇌ L-Arabinonate + H+  (cytosol)
   Genes: RP3_RS15225

2. L-Arabinonate hydro-lyase (ARABTH), EC 4.2.1.25
   L-Arabinonate ⇌ 2-Dehydro-3-deoxy-L-pentonate + H2O  (cytosol)
   Genes: RP3_RS15170

3. 2-Dehydro-3-deoxy-L-arabinonate hydro-lyase (2DDPENTHL), EC 4.2.1.43
   2-Dehydro-3-deoxy-L-pentonate → 2,5-Dioxopentanoate + H2O  (cytosol)
   Genes: RP3_RS15165

4. galactarate dehydratase (GALCTD), EC 4.2.1.42
   D-Galactarate → 5-Dehydro-4-deoxy-D-glucarate + H2O  (cytosol)
   Genes: RP3_RS11585

5. 5-Dehydro-4-deoxy-D-glucarate hydro-lyase (decarboxylating), irreversible (D4DGCDi)
   5-Dehydro-4-deoxy-D-glucarate + H+ → 2,5-Dioxopentanoate + CO2 + H2O  (cytosol)
   Genes: RP3_RS11565

6. glucarate dehydratase (GLCRD), EC 4.2.1.40
   D-glucarate(2-) → 5-Dehydro-4-deoxy-D-glucarate + H2O  (cytosol)
   Genes: RP3_RS00360 or RP3_RS11580

7. D-glucarate hydro-lyase (GLCRHL), EC 4.2.1.40
   D-glucarate(2-) → 2-Dehydro-3-deoxy-D-glucarate + H2O  (cytosol)
   Genes: RP3_RS00360 or RP3_RS11580